Ascorbate and aldarate metabolism in Bacillus cereus BAG5O 1
Subsystem of AGORA2 Bacillus cereus BAG5O 1, a genome-scale metabolic model of Bacillus cereus BAG5O 1, version 2.01. It holds 7 reactions and 12 genes.

reaction | equation | compartment | EC | gene rule | PMID
galactarate dehydratase | D-Galactarate => 5-Dehydro-4-deoxy-D-glucarate + Water | cytosol | 4.2.1.42 | IEC_RS22020 or IEC_RS02275 or WP_000866934.1 or WP_000689425.1 or IEC_RS08770 or WP_001263791.1 or WP_001024154.1 or IEC_RS25515 | -
5-Dehydro-4-deoxy-D-glucarate hydro-lyase (decarboxylating), irreversible | 5-Dehydro-4-deoxy-D-glucarate + proton => 2,5-Dioxopentanoate + Carbon dioxide + Water | cytosol | - | WP_000204567.1 | -
glucarate dehydratase | D-glucarate(2-) => 5-Dehydro-4-deoxy-D-glucarate + Water | cytosol | 4.2.1.40 | WP_000471973.1 | -
D-glucarate hydro-lyase | D-glucarate(2-) => 2-Dehydro-3-deoxy-D-glucarate + Water | cytosol | 4.2.1.40 | WP_000471973.1 | -
L-gulono-1,4-lactone oxidase (EC 1.1.3.8) | L-ascorbate + proton <=> L-xylo-Hexulonolactone | cytosol | 1.1.3.8 | IEC_RS26425 | -
L-gulono-1,4-lactone oxidase (EC 1.1.3.8) | L-gulono-1,4-lactone + O2 => Hydrogen peroxide + L-xylo-Hexulonolactone | cytosol | 1.1.3.8 | IEC_RS26425 | -
L-Gulono-1,4-lactone lactonohydrolase | L-gulono-1,4-lactone + Water <=> L-gulonate + proton | cytosol | - | WP_001254060.1 | -